One subsystem of iMM904 (areias03/tmCOM), a genome-scale metabolic model of Saccharomyces cerevisiae S288C: 44 reactions and 35 genes.

- H2O + Indole 3 acetamide -> Ammonium + Indole 3 acetate in the cytosol. amidase (EC 3.5.1.4), encoded by AMD2 [YDR242W].
- 2 Phenylacetamide + H2O -> Phenylacetic acid + Ammonium in the cytosol. amidase (EC 3.5.1.4), encoded by AMD2 [YDR242W].
- Acetyl CoA + Spermidine -> N1 Acetylspermidine + H + CoA in the cytosol. Spermidine acetyltransferase (EC 2.3.1.57), no gene assigned.
- NAD+ + Phenylacetaldehyde + H2O -> Phenylacetic acid + 2 H + Nicotinamide adenine dinucleotide reduced in the cytosol. aldehyde dehydrogenase phenylacetaldehyde NAD (EC 1.2.1.39), encoded by ALD3 [YMR169C] or ALD2 [YMR170C].
- 2 Hydrogen peroxide -> 2 H2O + O2 in the peroxisome. catalase A peroxisomal (EC 1.11.1.6), encoded by CTA1 [YDR256C].
- Spermine + Acetyl CoA -> H + CoA + N1 Acetylspermine in the cytosol. diamine transaminase (EC 2.6.1.29), no gene assigned.
- Indole 3 acetaldehyde + NAD+ + H2O -> Nicotinamide adenine dinucleotide reduced + Indole 3 acetate + 2 H in the mitochondria. aldehyde dehydrogenase indole 3 acetaldehyde NAD mitochondrial (EC 1.2.1.3), encoded by ALD4 [YOR374W].
- Phosphoenolpyruvate + D Erythrose 4 phosphate + H2O -> 2 Dehydro 3 deoxy D arabino heptonate 7 phosphate + Phosphate in the mitochondria. 2 deoxy D arabino heptulosonate 7 phosphate synthetase mitochondrial (EC 4.1.2.15), encoded by ARO3 [YDR035W].
- Indole 3 acetaldehyde + NADP+ + H2O -> Indole 3 acetate + Nicotinamide adenine dinucleotide phosphate reduced + 2 H in the mitochondria. aldehyde dehydrogenase indole 3 acetaldehyde NADP mitochondrial (EC 1.2.1.5), encoded by ALD5 [YER073W] or ALD4 [YOR374W].
- 2 Hydrogen peroxide -> 2 H2O + O2 in the cytosol. catalase (EC 1.11.1.6), encoded by CTT1 [YGR088W].
- D Erythrose 4 phosphate + H2O + Phosphoenolpyruvate -> 2 Dehydro 3 deoxy D arabino heptonate 7 phosphate + Phosphate in the cytosol. 3 deoxy D arabino heptulosonate 7 phosphate synthetase (EC 4.1.2.15), encoded by ARO4 [YBR249C] or ARO3 [YDR035W].
- 2 Dehydro 3 deoxy D arabino heptonate 7 phosphate -> 3 Dehydroquinate + Phosphate in the cytosol. 3 dehydroquinate synthase (EC 4.2.3.4), encoded by ARO1 [YDR127W].
- 3 Dehydroquinate -> 3 Dehydroshikimate + H2O in the cytosol. 3 dehydroquinate dehydratase irreversible (EC 4.2.1.10), encoded by ARO1 [YDR127W].
- H + Nicotinamide adenine dinucleotide phosphate reduced + 3 Dehydroshikimate -> NADP+ + Shikimate in the cytosol. shikimate dehydrogenase (EC 1.1.1.25), encoded by ARO1 [YDR127W].
- Shikimate + ATP -> H + Shikimate 5 phosphate + ADP in the cytosol. shikimate kinase (EC 2.7.1.71), encoded by ARO1 [YDR127W].
- Shikimate 5 phosphate + Phosphoenolpyruvate -> 5 O 1 Carboxyvinyl 3 phosphoshikimate + Phosphate in the cytosol. 3 phosphoshikimate 1 carboxyvinyltransferase irreversible (EC 2.5.1.19), encoded by ARO1 [YDR127W].
- 5 O 1 Carboxyvinyl 3 phosphoshikimate -> chorismate + Phosphate in the cytosol. chorismate synthase (EC 4.2.3.5), encoded by ARO2 [YGL148W].
- chorismate -> Prephenate in the cytosol. chorismate mutase (EC 5.4.99.5), encoded by ARO7 [YPR060C].
- H + Prephenate -> H2O + CO2 + Phenylpyruvate in the cytosol. prephenate dehydratase (EC 4.2.1.51), encoded by PHA2 [YNL316C].
- 2 Oxoglutarate + L Phenylalanine <-> L Glutamate + Phenylpyruvate in the cytosol. phenylalanine transaminase (EC 2.6.1.58), encoded by ARO8 [YGL202W] or ARO9 [YHR137W].
- L Tryptophan + 2 Oxoglutarate <-> L Glutamate + Indolepyruvate in the cytosol. tryptophan transaminase (EC 2.6.1.27), encoded by ARO8 [YGL202W] or ARO9 [YHR137W].
- L Glutamate + 3 4 Hydroxyphenyl pyruvate -> L Tyrosine + 2 Oxoglutarate in the cytosol. tyrosine transaminase irreversible (EC 2.6.1.5), encoded by ARO8 [YGL202W] or ARO9 [YHR137W] or AAT2 [YLR027C].
- 10 Formyltetrahydrofolate + L Tyrosine -> H + N Formyl L tyrosine + 5 6 7 8 Tetrahydrofolate in the cytosol. L tyrosine N formyltransferase (EC 2.1.2.3), encoded by DIT1 [YDR403W].
- H + Nicotinamide adenine dinucleotide phosphate reduced + 2 N Formyl L tyrosine -> NADP+ + N N bisformyl dityrosine in the cytosol. N formyltyrosine oxidase, encoded by DIT2 [YDR402C] and NCP1 [YHR042W].
- H + Indolepyruvate <-> CO2 + Indole 3 acetaldehyde in the cytosol. Indole 3 pyruvate decarboxylase (EC 4.1.1.74), encoded by ARO10 [YDR380W] or PDC6 [YGR087C] or PDC1 [YLR044C] or PDC5 [YLR134W].
- NADP+ + H2O + Indole 3 acetaldehyde -> 2 H + Nicotinamide adenine dinucleotide phosphate reduced + Indole 3 acetate in the cytosol. aldehyde dehydrogenase indole 3 acetaldehyde NADP (EC 1.2.1.5), encoded by ALD6 [YPL061W].
- NADP+ + Prephenate -> 3 4 Hydroxyphenyl pyruvate + Nicotinamide adenine dinucleotide phosphate reduced + CO2 in the cytosol. prephenate dehydrogenase NADP (EC 1.3.1.13), encoded by TYR1 [YBR166C].
- 3 4 Hydroxyphenyl pyruvate + O2 -> Homogentisate + CO2 in the cytosol. 4 Hydroxyphenylpyruvateoxygen oxidoreductase (EC 1.13.11.27), no gene assigned.
- Homogentisate + O2 -> 4 Maleylacetoacetate + H in the cytosol. Homogentisateoxygen 1 2 oxidoreductase decyclizing (EC 1.13.11.5), no gene assigned.
- 4 Maleylacetoacetate -> 4 Fumarylacetoacetate in the cytosol. maleylacetoacetate isomerase (EC 5.2.1.2), no gene assigned.
- 4 Fumarylacetoacetate + H2O -> Fumarate + H + Acetoacetate in the cytosol. fumarylacetoacetase (EC 3.7.1.2), no gene assigned.
- NAD+ + Prephenate -> 3 4 Hydroxyphenyl pyruvate + Nicotinamide adenine dinucleotide reduced + CO2 in the cytosol. prephenate dehydrogenase (EC 1.3.1.12), no gene assigned.
- L Glutamate + 3 4 Hydroxyphenyl pyruvate -> L Tyrosine + 2 Oxoglutarate in the mitochondria. tyrosine transaminase irreversible mitochondrial (EC 2.6.1.5), encoded by AAT1 [YKL106W].
- 3 4 Hydroxyphenyl pyruvate + L Glutamate -> 2 Oxoglutarate + L Tyrosine in the peroxisome. tyrosine transaminase irreversible peroxisomal (EC 2.6.1.5), encoded by AAT2 [YLR027C].
- 3 Hydroxyanthranilate + O2 -> H + 2 Amino 3 carboxymuconate semialdehyde in the cytosol. 3 hydroxyanthranilate 3 4 dioxygenase (EC 1.13.11.6), encoded by BNA1 [YJR025C].
- N 5 Phospho D ribosyl anthranilate -> 1 2 Carboxyphenylamino 1 deoxy D ribulose 5 phosphate in the cytosol. phosphoribosylanthranilate isomerase irreversible (EC 5.3.1.24), encoded by TRP1 [YDR007W].
- H + 1 2 Carboxyphenylamino 1 deoxy D ribulose 5 phosphate -> C 3 Indolyl glycerol 3 phosphate + H2O + CO2 in the cytosol. indole 3 glycerol phosphate synthase (EC 4.1.1.48), encoded by TRP3 [YKL211C].
- L Serine + C 3 Indolyl glycerol 3 phosphate -> Glyceraldehyde 3 phosphate + L Tryptophan + H2O in the cytosol. tryptophan synthase indoleglycerol phosphate (EC 4.2.1.20), encoded by TRP5 [YGL026C].
- L Tryptophan + O2 -> L Formylkynurenine in the cytosol. L Tryptophanoxygen 2 3 oxidoreductase decyclizing (EC 1.13.11.11), encoded by BNA2 [YJR078W].
- L Formylkynurenine + H2O -> L Kynurenine + H + Formate in the cytosol. N Formyl L kynurenine amidohydrolase (EC 3.5.1.9), encoded by BNA3 [YJL060W].
- L Kynurenine + H + Nicotinamide adenine dinucleotide phosphate reduced + O2 -> NADP+ + H2O + 3 Hydroxy L kynurenine in the cytosol. kynurenine 3 monooxygenase (EC 1.14.13.9), encoded by BNA4 [YBL098W].
- H2O + 3 Hydroxy L kynurenine -> 3 Hydroxyanthranilate + L Alanine in the cytosol. 3 Hydroxy L kynurenine hydrolase (EC 3.7.1.3), encoded by BNA5 [YLR231C].
- L Kynurenine + H2O -> Anthranilate + H + L Alanine in the cytosol. kynureninase (EC 3.7.1.3), encoded by BNA5 [YLR231C].
- Anthranilate + 5 Phospho alpha D ribose 1 diphosphate -> Diphosphate + N 5 Phospho D ribosyl anthranilate in the cytosol. anthranilate phosphoribosyltransferase (EC 2.4.2.18), encoded by TRP4 [YDR354W].

Genes: BNA1, TRP1, BNA4, DIT2, NCP1, ARO2, ARO7, ARO10, PDC6, PDC1, PDC5, TRP4, ARO1, AMD2, ALD6, BNA2, ALD3, ALD2, PHA2, TYR1, TRP5, ARO8, ARO9, DIT1, BNA3, AAT2, CTA1, TRP3, BNA5, ALD4, ARO3, ALD5, CTT1, ARO4, AAT1

Subsystem: Tyrosine  Tryptophan  and Phenylalanine Metabolism